One subsystem of AGORA2 Lactobacillus plantarum IPLA88, a genome-scale metabolic model of Lactobacillus plantarum IPLA88, version 2.01: 11 reactions and 1 gene.
Reactions are grouped by the subsystem they have in other AGORA2 strains.

- adenosyl-cobyric acid + 1-Aminopropan-2-ol <-> Adenosyl cobinamide + H2O in the cytoplasm. adenosylcobinamide amidohydrolase (EC 3.5.1.90), encoded by WP_016511530.1. MetaNetX MNXR81558.
- Adenosyl cobinamide + GTP -> Adenosyl cobinamide phosphate + GDP + H+ in the cytoplasm. Adenosyl cobinamide kinase (GTP) (EC 2.7.1.156), no gene assigned. MetaNetX MNXR85460.
- Adenosyl cobinamide phosphate + GTP + H+ -> Adenosine-GDP-cobinamide + Diphosphate in the cytoplasm. Adenosyl cobinamide phosphate guanyltransferase (EC 2.7.1.156), no gene assigned. MetaNetX MNXR356.
- Adenosine-GDP-cobinamide + N1-(alpha-D-ribosyl)-5,6-dimethylbenzimidazole -> Adenosylcobalamin + GMP + H+ in the cytoplasm. Adenosylcobalamin 5-phosphate synthase (EC 3.1.3.73), no gene assigned. MetaNetX MNXR81563.
- ATP + Cobinamide + H+ <-> Adenosyl cobinamide + triphosphate(5-) in the cytoplasm. Cobinamide adenyltransferase (EC 2.5.1.17), no gene assigned. MetaNetX MNXR81868.
- 2 S-Adenosyl-L-methionine + Coproporphyrinogen III -> 2 CO2 + 2 5-Deoxyadenosine + 2 L-methionine + Protoporphyrinogen IX in the cytoplasm. Oxygen Independent coproporphyrinogen-III oxidase (EC 1.3.99.22), no gene assigned. MetaNetX MNXR1273.
- 3 Fumarate + Protoporphyrinogen IX -> Protoporphyrin + 3 Succinate in the cytoplasm. protoporphyrinogen oxidase (anaerobic) (EC 1.3.3.4), no gene assigned. MetaNetX MNXR69778.
- N1-(5-Phospho-alpha-D-ribosyl)-5,6-dimethylbenzimidazole + H2O -> phosphate + N1-(alpha-D-ribosyl)-5,6-dimethylbenzimidazole in the cytoplasm. alpha-ribazole 5-phosphate phosphatase (EC 3.1.3.-), no gene assigned. MetaNetX MNXR4671.
- 2 S-Adenosyl-L-methionine + Uroporphyrinogen III -> 2 S-Adenosyl-L-homocysteine + dihydrosirohydrochlorin + H+ in the cytoplasm. uroporphyrinogen methyltransferase (EC 2.1.1.107), no gene assigned. MetaNetX MNXR5286.
- dihydrosirohydrochlorin + NAD+ -> H+ + NADH + sirohydrochlorin in the cytoplasm. sirohydrochlorin dehydrogenase (NAD) (EC 1.3.1.76, 2.1.1.107), no gene assigned. MetaNetX MNXR69898.
- Fe2+ + sirohydrochlorin -> 3 H+ + Siroheme in the cytoplasm. sirohydrochlorin ferrochelatase (EC 2.1.1.107, 1.3.1.76, 4.99.1.4), no gene assigned. MetaNetX MNXR69900.

Subsystem: Vitamin B12 metabolism